allOutput (diCenzo-GC/S_meliloti_pSymA_swapping): Purine metabolism
Organism: an organism or community that the file does not name
72 reactions and 140 genes.
The model file names no subsystems; reactions are grouped by the subsystem or pathway that their identifiers have in BiGG, VMH, KEGG or MetaCyc, so a group may be only a fragment of its pathway.

reaction | equation | compartment | EC | gene rule | PMID
rxn00062_c0: ATP phosphohydrolase (protein-secreting) | H2O + ATP -> H+ + Phosphate + ADP | cytosol | 3.6.1.15, 3.6.1.3, 3.6.1.5 | unknown gene | -
rxn00065_c0: ATP pyrophosphate-lyase (cyclizing) | ATP -> PPi + cAMP | cytosol | 4.6.1.1 | (Annotated_BL225C.CDS.10902 or Annotated_BL225C.CDS.13080 or smc04307 or Annotated_BL225C.CDS.10703 or Annotated_BL225C.CDS.11885 or smc01491 or smc02285 or Annotated_BL225C.CDS.12629 or smc03985 or smc03937 or Annotated_BL225C.CDS.13521 or smc01818 or Annotated_BL225C.CDS.12183 or smc04292 or smc04343 or Annotated_BL225C.CDS.11252 or Annotated_BL225C.CDS.11879 or Annotated_BL225C.CDS.12859 or smc04172 or smc03099 or smb21258 or Annotated_BL225C.CDS.13027 or Annotated_BL225C.CDS.11331 or Annotated_BL225C.CDS.13124 or smc00621 or smc02176 or Annotated_BL225C.CDS.6898 or smc01198 or smc00339 or Annotated_BL225C.CDS.13467) or (((smb20300) or smc04307 or smc01491 or smc02285 or (smb21257) or smc03985 or smc03937 or (smb20707) or smc01818 or smc04292 or smc04343 or (smb20539) or smc04172 or smc03099 or (smb20358) or (smb20257) or smc00621 or smc02176 or (smb20702) or smc01198 or smc00339 or (smb20776)) or (Annotated_BL225C.CDS.11315 or Annotated_BL225C.CDS.11224 or Annotated_BL225C.CDS.4448 or Annotated_BL225C.CDS.11293 or Annotated_BL225C.CDS.11031 or Annotated_BL225C.CDS.3903 or Annotated_BL225C.CDS.4433 or Annotated_BL225C.CDS.11236 or Annotated_BL225C.CDS.11247 or Annotated_BL225C.CDS.13421 or Annotated_BL225C.CDS.11313 or Annotated_BL225C.CDS.11234)) | -
rxn00097_c0: ATP:AMP phosphotransferase | ATP + AMP <-> 2 ADP | cytosol | 2.7.4.3 | smc01288 or (smc01288) | -
rxn00114: ATP:carbamate phosphotransferase | CO2 + NH3 + ATP <-> H+ + ADP + Carbamoylphosphate | cytosol | 2.7.2.2 | Annotated_BL225C.CDS.11350 | -
rxn00131_c0: AMP phosphoribohydrolase | H2O + AMP <-> Adenine + ribose-5-phosphate | cytosol | 3.2.2.4 | smc02386 or (smc02386) | -
rxn00139_c0: AMP:pyrophosphate phosphoribosyltransferase | Adenine + PRPP -> PPi + AMP | cytosol | 2.4.2.7, 2.4.2.8 | smc02698 or (smc02698) | -
rxn00926_c0: Adenine aminohydrolase | H2O + H+ + Adenine -> NH3 + HYXN | cytosol | 3.5.4.2 | (Annotated_BL225C.CDS.12138 or smc01533 or Annotated_BL225C.CDS.12610 or Annotated_BL225C.CDS.12136) or ((smc01533 or (smb21278))) | -
rxn00836_c0: IMP:pyrophosphate phosphoribosyltransferase | PRPP + HYXN -> PPi + IMP | cytosol | 2.4.2.8 | smc00719 or (smc00719) | -
rxn00831_c0: Inosine 5'-monophosphate phosphohydrolase | H2O + IMP -> H+ + Phosphate + Inosine | cytosol | 3.1.3.5, 3.1.3.99 | smc04018 or (smc04018) | -
rxn01299_c0: Inosine ribohydrolase | H2O + Inosine <-> D-Ribose + HYXN | cytosol | 3.2.2.1, 3.2.2.2, 3.2.2.8 | (smc03175 or smc01105 or Annotated_BL225C.CDS.12611) or ((smc03175 or smc01105 or (smb21277)) or (Annotated_BL225C.CDS.11971)) | -
rxn00927_c0: Adenosine ribohydrolase | H2O + Adenosine <-> Adenine + D-Ribose | cytosol | 3.2.2.1, 3.2.2.7, 3.2.2.8 | (smc03175 or smc01105 or Annotated_BL225C.CDS.12611) or ((smc03175 or smc01105 or (smb21277)) or (Annotated_BL225C.CDS.11971)) | -
rxn01226_c0: Guanosine ribohydrolase | H2O + Guanosine <-> D-Ribose + Guanine | cytosol | 3.2.2.1, 3.2.2.8 | (smc03175 or smc01105 or Annotated_BL225C.CDS.12611) or ((smc03175 or smc01105 or (smb21277)) or (Annotated_BL225C.CDS.11971)) | -
rxn01545_c0: Xanthosine ribohydrolase | H2O + Xanthosine <-> D-Ribose + XAN | cytosol | 3.2.2.1, 3.2.2.8 | (smc03175 or smc01105 or Annotated_BL225C.CDS.12611) or ((smc03175 or smc01105 or (smb21277)) or (Annotated_BL225C.CDS.11971)) | -
rxn01297_c0: Xanthine:NAD+ oxidoreductase | NAD + H2O + HYXN <-> NADH + H+ + XAN | cytosol | 1.17.1.4 | ((Annotated_BL225C.CDS.12266 or Annotated_BL225C.CDS.12602) or (Annotated_BL225C.CDS.12264 or Annotated_BL225C.CDS.12601) or (Annotated_BL225C.CDS.12402 or Annotated_BL225C.CDS.12480 or Annotated_BL225C.CDS.12989 or Annotated_BL225C.CDS.10897)) or ((((smb21011) or (smb21286)) or ((smb20846) or (smb21287)) or ((smb21557) or (smb21338) or (smb20396)))) | -
rxn01522_c0: xanthine:NAD+ oxidoreductase | NAD + H2O + XAN -> NADH + H+ + Urate | cytosol | 1.1.1.204, 1.17.1.4 | ((Annotated_BL225C.CDS.12266 or Annotated_BL225C.CDS.12602) or (Annotated_BL225C.CDS.12402 or Annotated_BL225C.CDS.12480 or Annotated_BL225C.CDS.12989 or Annotated_BL225C.CDS.10897)) or ((((smb21011) or (smb21286)) or ((smb21557) or (smb21338) or (smb20396)))) | -
rxn01544_c0: XMP:pyrophosphate phosphoribosyltransferase | PRPP + XAN -> PPi + XMP | cytosol | 2.4.2.22, 2.4.2.8 | (smc00719 or smc00945) or ((smc00719 or smc00945)) | -
rxn00834_c0: IMP:NAD+ oxidoreductase | NAD + H2O + IMP <-> NADH + H+ + XMP | cytosol | 1.1.1.205 | smc00815 or (smc00815 or (Annotated_BL225C.CDS.11278)) | -
rxn00917_c0: Xanthosine-5'-phosphate:L-glutamine amido-ligase (AMP-forming) | H2O + ATP + L-Glutamine + XMP -> PPi + H+ + L-Glutamate + AMP + GMP | cytosol | 6.3.5.2 | smc00394 or smc00394 | -
rxn00239_c0: ATP:(d)GMP phosphotransferase | ATP + GMP <-> ADP + GDP | cytosol | 2.7.4.8 | (smc00577 or Annotated_BL225C.CDS.12553) or ((smc00577 or (smb21170))) | -
rxn00913_c0: Guanosine 5'-monophosphate phosphohydrolase | H2O + GMP -> H+ + Phosphate + Guanosine | cytosol | 3.1.3.5 | smc04018 or (smc04018) | -
rxn01548_c0: guanosine:orthophosphate ribosyltransferase | H+ + Phosphate + Guanosine <-> Ribose 1-phosphate + Guanine | cytosol | 2.4.2.1, 2.4.2.15 | (smc00850 or smc04123) or ((smc00850 or smc04123)) | -
rxn00915_c0: GMP:pyrophosphate phosphoribosyltransferase | PRPP + Guanine -> PPi + GMP | cytosol | 2.4.2.22, 2.4.2.7, 2.4.2.8 | (smc00719 or smc00945) or ((smc00719 or smc00945)) | -
rxn01225_c0: Guanine aminohydrolase | H2O + H+ + Guanine -> NH3 + XAN | cytosol | 3.5.4.3 | (Annotated_BL225C.CDS.12260 or Annotated_BL225C.CDS.12595) or (((smb20849) or (smb21293))) | -
rxn01649_c0: Xanthosine:orthophosphate ribosyltransferase | H+ + Phosphate + Xanthosine <-> Ribose 1-phosphate + XAN | cytosol | 2.4.2.-, 2.4.2.1 | (smc00850 or smc04123) or ((smc00850 or smc04123)) | -
rxn01138_c0: Adenosine:orthophosphate ribosyltransferase | H+ + Phosphate + Adenosine <-> Adenine + Ribose 1-phosphate | cytosol | 2.4.2.1 | (smc00850 or smc04123) or ((smc00850 or smc04123)) | -
rxn01859_c0: Deoxyadenosine:orthophosphate ribosyltransferase | H+ + Phosphate + Deoxyadenosine <-> Adenine + deoxyribose-1-phosphate | cytosol | 2.4.2.1 | (smc00850 or smc04123) or ((smc00850 or smc04123)) | -
rxn01446_c0: Deoxyguanosine:orthophosphate ribosyltransferase | H+ + Phosphate + Deoxyguanosine <-> Guanine + deoxyribose-1-phosphate | cytosol | 2.4.2.1, 2.4.2.4 | (smc00850 or smc04123) or ((smc00850 or smc04123)) | -
rxn01985_c0: Deoxyinosine:orthophosphate ribosyltransferase | H+ + Phosphate + Deoxyinosine <-> HYXN + deoxyribose-1-phosphate | cytosol | 2.4.2.1, 2.4.2.4 | (smc00850 or smc04123) or ((smc00850 or smc04123)) | -
rxn01358_c0: inosine:orthophosphate ribosyltransferase | H+ + Phosphate + Inosine <-> Ribose 1-phosphate + HYXN | cytosol | 2.4.2.1, 2.4.2.15 | (smc00850 or smc04123) or ((smc00850 or smc04123)) | -
rxn01961_c0: Xanthosine 5'-phosphate phosphohydrolase | H2O + XMP -> H+ + Phosphate + Xanthosine | cytosol | 3.1.3.5 | smc04018 or (smc04018) | -
rxn00832_c0: IMP 1,2-hydrolase (decyclizing) | H2O + IMP <-> FAICAR | cytosol | 2.1.2.3, 3.5.4.10 | (smc04088 and smc04088) or ((smc04088 and smc04088)) | -
rxn03137_c0: 10-Formyltetrahydrofolate:5'-phosphoribosyl-5-amino-4- | 10-Formyltetrahydrofolate + AICAR <-> Tetrahydrofolate + FAICAR | cytosol | 2.1.2.3 | (smc04088 and smc04088) or ((smc04088 and smc04088)) | -
rxn03004_c0: 10-Formyltetrahydrofolate:5'-phosphoribosylglycinamide | 10-Formyltetrahydrofolate + GAR <-> Tetrahydrofolate + H+ + N-Formyl-GAR | cytosol | 2.1.2.2 | smc00614 or (smc00614) | -
rxn03084_c0: 5'-Phosphoribosylformylglycinamide:L-glutamine amido-ligase | H2O + ATP + L-Glutamine + N-Formyl-GAR -> H+ + Phosphate + ADP + L-Glutamate + 5'-Phosphoribosylformylglycinamidine | cytosol | 6.3.5.3 | (smc00494 and smc00488 and smc00493) or ((smc00494 and smc00488 and smc00493)) | -
rxn02937_c0: 2-(Formamido)-N1-(5-phosphoribosyl)acetamidine cyclo-ligase | ATP + 5'-Phosphoribosylformylglycinamidine <-> H+ + Phosphate + ADP + AIR | cytosol | 6.3.3.1 | smc00615 or (smc00615) | -
rxn00838_c0: IMP:L-aspartate ligase (GDP-forming) | GTP + L-Aspartate + IMP -> 2 H+ + Phosphate + GDP + Adenylosuccinate | cytosol | 6.3.4.4 | smc00643 or (smc00643 or (Annotated_BL225C.CDS.10831)) | -
rxn00800_c0: N6-(1,2-Dicarboxyethyl)AMP AMP-lyase | Adenylosuccinate <-> AMP + Fumarate | cytosol | 4.3.2.2 | smc00508 or (smc00508) | -
rxn03136_c0: 1-(5'-Phosphoribosyl)-5-amino-4-(N-succinocarboxamide)-imidazole | SAICAR <-> Fumarate + AICAR | cytosol | 4.3.2.2 | smc00508 or (smc00508) | -
rxn00132_c0: Adenosine 5'-monophosphate phosphohydrolase | H2O + AMP -> H+ + Phosphate + Adenosine | cytosol | 3.1.3.5 | smc04018 or (smc04018) | -
rxn01137_c0: Adenosine aminohydrolase | H2O + H+ + Adenosine -> NH3 + Inosine | cytosol | 3.5.4.4 | smc04120 or (smc04120) | -
rxn00237_c0: ATP:nucleoside-diphosphate phosphatransferase | ATP + GDP <-> ADP + GTP | cytosol | 2.7.4.6 | smc00595 or (smc00595) | -
rxn00242_c0: Guanosine-3',5'-bis(diphosphate) 3'-pyrophosphohydrolase | H2O + Guanosine 3',5'-bis(diphosphate) -> PPi + GDP | cytosol | 3.1.7.2 | smc02659 or (smc02659) | -
rxn00303_c0: ATP:GTP 3'-pyrophosphotransferase | ATP + GTP <-> AMP + Guanosine 5'-triphosphate,3'-diphosphate | cytosol | 2.7.6.5 | smc02659 or (smc02659) | -
rxn00379_c0: ATP:sulfate adenylyltransferase | H+ + ATP + Sulfate <-> PPi + APS | cytosol | 2.7.7.4 | ((smc00091 or Annotated_BL225C.CDS.12661 or smb21223) or (Annotated_BL225C.CDS.12660 or smc00090)) or (((smc00091) or ((smb21224) or smc00090)) or ((Annotated_BL225C.CDS.11562) or (Annotated_BL225C.CDS.11563))) | -
rxn00361_c0: ATP:adenylylsulfate 3'-phosphotransferase | ATP + APS <-> ADP + 3-phosphoadenylylsulfate | cytosol | 2.7.1.25 | (Annotated_BL225C.CDS.12660) or (((smb21224)) or (Annotated_BL225C.CDS.11563)) | -
rxn00515_c0: ATP:nucleoside-diphosphate phosphatransferase | ATP + IDP <-> ADP + ITP | cytosol | 2.7.4.6 | smc00595 or (smc00595) | -
rxn00790_c0: 5-Phosphoribosylamine:pyrophosphate phosphoribosyltransferase | H2O + L-Glutamine + PRPP -> PPi + L-Glutamate + 5-Phosphoribosylamine | cytosol | 2.4.2.14 | smc00554 or (smc00554) | -
rxn02895_c0: 5-Phospho-D-ribosylamine:glycine ligase (ADP-forming) | ATP + Glycine + 5-Phosphoribosylamine -> H+ + Phosphate + ADP + GAR | cytosol | 6.3.4.13 | smc00993 or (smc00993) | -
rxn01127_c0: ATP:AMP phosphotransferase | ATP + dAMP <-> ADP + dADP | cytosol | 2.7.4.11, 2.7.4.3 | smc01288 or (smc01288) | -
rxn00839_c0: ATP:nucleoside-diphosphate phosphatransferase | ATP + dADP <-> ADP + dATP | cytosol | 2.7.4.6 | smc00595 or (smc00595) | -
rxn01445_c0: 2'-Deoxyguanosine 5'-monophosphate phosphohydrolase | H2O + dGMP -> H+ + Phosphate + Deoxyguanosine | cytosol | 3.1.3.5 | smc04018 or (smc04018) | -
rxn01352_c0: dGTP triphosphohydrolase | H2O + dGTP <-> H+ + Deoxyguanosine + Triphosphate | cytosol | 3.1.5.1 | smc02074 or smc02074 | -
rxn01507_c0: 2'-Deoxyadenosine 5'-monophosphate phosphohydrolase | H2O + dAMP <-> H+ + Phosphate + Deoxyadenosine | cytosol | 3.1.3.5 | smc04018 or (smc04018) | -
rxn01858_c0: Deoxyadenosine aminohydrolase | H2O + H+ + Deoxyadenosine -> NH3 + Deoxyinosine | cytosol | 3.5.4.4 | smc04120 or (smc04120) | -
rxn01509_c0: ATP:(d)GMP phosphotransferase | ATP + dGMP <-> ADP + dGDP | cytosol | 2.7.4.12, 2.7.4.8 | (smc00577 or Annotated_BL225C.CDS.12553) or ((smc00577 or (smb21170))) | -
rxn01353_c0: ATP:nucleoside-diphosphate phosphatransferase | ATP + dGDP <-> ADP + dGTP | cytosol | 2.7.4.6 | smc00595 or (smc00595) | -
rxn01746_c0: Allantoate amidinohydrolase | H2O + Allantoate <-> Urea + Ureidoglycolate | cytosol | 3.5.3.4 | Annotated_BL225C.CDS.12605 or ((smb21283)) | -
rxn00101_c0: Urea amidohydrolase | H2O + 2 H+ + Urea -> CO2 + 2 NH3 | cytosol | 3.5.1.5 | ((smc01942 and smc01831 and smc01830 and smc01832) or (smc01939 and smc01941 and smc01837)) or (((smc01942 and smc01831 and smc01830 and smc01832) or (smc01939 and smc01941 and smc01837))) | -
rxn00562: (-)-Ureidoglycolate urea-lyase | Ureidoglycolate <-> Glyoxalate + Urea | cytosol | 4.3.2.3 | Annotated_BL225C.CDS.12234 or (smb20873) | -
rxn00327_c0: Ureidoglycolate amidohydrolase (decarboxylating) | H2O + 2 H+ + Ureidoglycolate -> Glyoxalate + CO2 + 2 NH3 | cytosol | 3.5.1.116, 3.5.3.19 | (Annotated_BL225C.CDS.12234 or Annotated_BL225C.CDS.13550) or (((smb20873) or (smb20677))) | -
rxn02102_c0: (S)-Ureidoglycolate:NAD+ oxidoreductase | NAD + Ureidoglycolate <-> NADH + H+ + Oxalurate | cytosol | 1.1.1.154, 1.1.1.350 | Annotated_BL225C.CDS.11814 | -
rxn02103_c0: (S)-Ureidoglycolate:NADP+ oxidoreductase | NADP + Ureidoglycolate <-> NADPH + H+ + Oxalurate | cytosol | 1.1.1.154 | Annotated_BL225C.CDS.11814 | -
rxn03842: Ureidoglycine aminohydrolase | H2O + Ureidoglycine <-> NH3 + Ureidoglycolate | cytosol | 3.5.3.-, 3.5.3.26 | Annotated_BL225C.CDS.12246 or (smb20864) | -
rxn02521_c0: 2',3'-Cyclic AMP 3'-nucleotidohydrolase | H2O + 2',3'-Cyclic AMP -> 3'-AMP | cytosol | 3.1.4.16 | smc04449 or (smc04449) | -
rxn02938_c0: 1-(5-Phospho-D-ribosyl)-5-amino-4-imidazolecarboxylate carboxy-lyase | H+ + 5'-Phosphoribosyl-4-carboxy-5-aminoimidazole -> CO2 + AIR | cytosol | 4.1.1.21 | (smc04002 or smc04001) or ((smc04002 or smc04001)) | -
rxn03147_c0: 1-(5-Phosphoribosyl)-5-amino-4-carboxyimidazole:L-aspartate ligase | ATP + L-Aspartate + 5'-Phosphoribosyl-4-carboxy-5-aminoimidazole -> 2 H+ + Phosphate + ADP + SAICAR | cytosol | 6.3.2.6 | smc00495 or (smc00495) | -
rxn03483_c0: 2',3'-Cyclic GMP 3'-nucleotidohydrolase | H2O + 2',3'-Cyclic GMP -> Gp | cytosol | 3.1.4.16 | smc04449 or (smc04449) | -
rxn04456_c0: rxn04456 | H+ + 5-Hydroxy-2-oxo-4-ureido-2,5-dihydro-1H-imidazole-5-carboxylate -> CO2 + Allantoin | cytosol | 4.1.1.- | unknown gene | -
rxn02761_c0: (S)(+)-Allantoin racemase | Allantoin <-> (R)-Allantoin | cytosol | 5.1.99.3 | (smc02427 or Annotated_BL225C.CDS.11912) or ((smc02427)) | -
rxn04457_c0: rxn04457 | H+ + 5-Hydroxy-2-oxo-4-ureido-2,5-dihydro-1H-imidazole-5-carboxylate -> CO2 + (R)-Allantoin | cytosol | - | unknown gene | -
rxn05231: Ribonucleotide reductase: ADP | ADP + trdrd -> H2O + dADP + trdox | cytosol | 1.17.4.1 | smc01237 or smc01237 | -
rxn05233: Ribonucleotide reductase: GDP | GDP + trdrd -> H2O + dGDP + trdox | cytosol | 1.17.4.1 | smc01237 or smc01237 | -

Genes: Annotated_BL225C.CDS.10902, Annotated_BL225C.CDS.13080, smc04307, Annotated_BL225C.CDS.10703, Annotated_BL225C.CDS.11885, smc01491, smc02285, Annotated_BL225C.CDS.12629, smc03985, smc03937, Annotated_BL225C.CDS.13521, smc01818, Annotated_BL225C.CDS.12183, smc04292, smc04343, Annotated_BL225C.CDS.11252, Annotated_BL225C.CDS.11879, Annotated_BL225C.CDS.12859, smc04172, smc03099, smb21258, Annotated_BL225C.CDS.13027, Annotated_BL225C.CDS.11331, Annotated_BL225C.CDS.13124, smc00621, smc02176, Annotated_BL225C.CDS.6898, smc01198, smc00339, Annotated_BL225C.CDS.13467, smb20300, smb21257, smb20707, smb20539, smb20358, smb20257, smb20702, smb20776, Annotated_BL225C.CDS.11315, Annotated_BL225C.CDS.11224, Annotated_BL225C.CDS.4448, Annotated_BL225C.CDS.11293, Annotated_BL225C.CDS.11031, Annotated_BL225C.CDS.3903, Annotated_BL225C.CDS.4433, Annotated_BL225C.CDS.11236, Annotated_BL225C.CDS.11247, Annotated_BL225C.CDS.13421, Annotated_BL225C.CDS.11313, Annotated_BL225C.CDS.11234, smc01288, smc01942, smc01831, smc01830, smc01832, smc01939, smc01941, smc01837, Annotated_BL225C.CDS.11350, smc02386, smc04018, smc02698, smc00595, smc00577, Annotated_BL225C.CDS.12553, smb21170, smc02659, Annotated_BL225C.CDS.12234, Annotated_BL225C.CDS.13550, smb20873, smb20677, Annotated_BL225C.CDS.12660, smb21224, Annotated_BL225C.CDS.11563, smc00091, Annotated_BL225C.CDS.12661, smb21223, smc00090, Annotated_BL225C.CDS.11562, smc00554, smc00508, smc04088, smc00815, Annotated_BL225C.CDS.11278, smc00719, smc00643, Annotated_BL225C.CDS.10831, smc00945, smc00394, Annotated_BL225C.CDS.12138, smc01533, Annotated_BL225C.CDS.12610, Annotated_BL225C.CDS.12136, smb21278, smc03175, smc01105, Annotated_BL225C.CDS.12611, smb21277, Annotated_BL225C.CDS.11971, smc04120, smc00850, smc04123, Annotated_BL225C.CDS.12260, Annotated_BL225C.CDS.12595, smb20849, smb21293, Annotated_BL225C.CDS.12266, Annotated_BL225C.CDS.12602, Annotated_BL225C.CDS.12264, Annotated_BL225C.CDS.12601, Annotated_BL225C.CDS.12402, Annotated_BL225C.CDS.12480, Annotated_BL225C.CDS.12989, Annotated_BL225C.CDS.10897, smb21011, smb21286, smb20846, smb21287, smb21557, smb21338, smb20396, smc02074, Annotated_BL225C.CDS.12605, smb21283, Annotated_BL225C.CDS.11814, smc04449, smc02427, Annotated_BL225C.CDS.11912, smc00993, smc00615, smc04002, smc04001, smc00614, smc00494, smc00488, smc00493, smc00495, Annotated_BL225C.CDS.12246, smb20864, smc01237